BL7 (wtscott31/megasphaera-mjr8396c-gem): pyrimidine deoxyribonucleotides biosynthesis from CTP
Organism: an organism or community that the file does not name
5 reactions and 8 genes.

- H2O + ATP -> Phosphate + H+ + ADP in the cytosol. ATP phosphohydrolase (protein-secreting) (EC 7.1.2.2), encoded by APHX01000006_1_3 or APHX01000023_1_19 or APHX01000031_1_9 or APHX01000032_1_53 or APHX01000066_1_8.
- H+ + ATP + dGMP <-> ADP + dGDP in the cytosol. ATP:(d)GMP phosphotransferase (EC 2.7.4.8), encoded by APHX01000086_1_5.
- 5-10-Methylenetetrahydrofolate + dUMP -> Dihydrofolate + dTMP in the cytosol. 5,10-Methylenetetrahydrofolate:dUMP C-methyltransferase (EC 2.1.1.45), encoded by APHX01000103_1_9.
- 5-10-Methylenetetrahydrofolate + dUMP + FMNH2 <-> H+ + FMN + Tetrahydrofolate + dTMP in the cytosol. TMDSf (EC 2.1.1.45), encoded by APHX01000103_1_9.
- ATP + Deoxynucleoside phosphate <-> ADP + Deoxynucleoside diphosphate in the cytosol. ATP:deoxynucleoside-phosphate phosphotransferase (EC 2.7.4.25, 2.7.4.14, 2.7.4.13), encoded by APHX01000009_1_9.